One subsystem of M_xanthus_V4_efflux_P_Caulobacter (BondonMickael/M_xanthus-E_coli-Predation), a genome-scale metabolic model of an organism or community that the file does not name: 8 reactions and 10 genes.
The model file names no subsystems; reactions are grouped by the subsystem or pathway that their identifiers have in BiGG, VMH, KEGG or MetaCyc, so a group may be only a fragment of its pathway.

1. acyl-[acyl-carrier-protein] synthetase  (n-C16:1), EC 6.2.1.20
   ACP + ATP + hexadecenoate -> AMP + Hexadecenoyl-ACP + PPi  (cytosol)
   Genes: MXAN_3949 and MXAN_3894 and MXAN_6392 and MXAN_4769 and MXAN_6637
   MetaNetX MNXR135718

2. 3-hydroxyacyl-[acyl-carrier-protein] dehydratase (n-C12:1), EC 4.2.1.61
   (R)-3-hydroxy-cis-dodec-5-enoyl-[acyl-carrier protein] <-> H2O + trans-3-cis-5-dodecenoyl-[acyl-carrier protein]  (cytosol)
   Genes: MXAN_6393 and MXAN_4725 and MXAN_6397
   MetaNetX MNXR94878

3. fatty-acid-CoA thioesterase (tetradecenoate)
   H2O + Tetradecenoyl-CoA -> CoA + 2 H+ + tetradecenoate  (cytosol)
   Genes: MXAN_3828
   MetaNetX MNXR135801

4. acyl-[acyl-carrier-protein] synthetase  (n-C14:1), EC 6.2.1.20
   ACP + ATP + tetradecenoate -> AMP + PPi + Tetradecenoyl-ACP  (cytosol)
   Genes: MXAN_3949 and MXAN_3894 and MXAN_6392 and MXAN_4769 and MXAN_6637
   MetaNetX MNXR135716

5. laurate-[acyl-carrier-protein] ligase [c], EC 6.2.1.20
   ACP + ATP + ddca <-> AMP + Dodecanoyl-ACP + PPi  (cytosol)
   Genes: MXAN_3949 and MXAN_3894 and MXAN_6392 and MXAN_4769 and MXAN_6637
   MetaNetX MNXR117984

6. 3-hydroxyacyl-[acyl-carrier-protein] dehydratase (n-C18:0), EC 4.2.1.61
   R-3-Hydroxyoctadecanoyl-acyl-carrierprotein- <-> trans-octadec-2-enoyl-[acyl-carrier protein] + H2O  (cytosol)
   Genes: MXAN_6393 and MXAN_4725 and MXAN_6397

7. enoyl-[acyl-carrier-protein] reductase (NADH) (n-C18:0), EC 1.3.1.9
   trans-octadec-2-enoyl-[acyl-carrier protein] + H+ + NADH <-> NAD + Octadecanoyl-ACP  (cytosol)
   Genes: MXAN_6034
   MetaNetX MNXR135785

8. 3-hydroxyacyl-[acyl-carrier-protein] dehydratase (n-C14:1), EC 4.2.1.61
   (R)-3-hydroxy-cis-myristol-7-eoyl-[acyl-carrier protein] <-> H2O + trans-3-cis-7-myristoleoyl-[acyl-carrier protein]  (cytosol)
   Genes: MXAN_6393 and MXAN_4725 and MXAN_6397
   MetaNetX MNXR94880

Genes: MXAN_3949, MXAN_3894, MXAN_6392, MXAN_4769, MXAN_6637, MXAN_6393, MXAN_4725, MXAN_6397, MXAN_3828, MXAN_6034

Subsystem: Cell Envelope Biosynthesis